L-idonate degradation in Pasteurella multocida
Subsystem of KBase model GCF_000754275.1, a genome-scale metabolic model of Pasteurella multocida. It holds 3 reactions and 2 genes.
The model file names no subsystems; reactions are grouped by the subsystem or pathway that their identifiers have in BiGG, VMH, KEGG or MetaCyc, so a group may be only a fragment of its pathway.

1. D-Gluconate:NADP+ 5-oxidoreductase, EC 1.1.1.69
   NADP + GLCN <=> NADPH + H+ + 5-Dehydrogluconate  (cytosol)
   Genes: DR93_RS07995

2. L-Idonate:NADP oxidoreductase, EC 1.1.1.128, 1.1.1.264
   NADP + L-Idonate <=> NADPH + H+ + 5-Dehydrogluconate  (cytosol)
   Genes: DR93_RS07990

3. L-Idonate:NAD oxidoreductase, EC 1.1.1.264, 1.1.1.366
   NAD + L-Idonate <=> NADH + H+ + 5-Dehydrogluconate  (cytosol)
   Genes: DR93_RS07990